SRR9222112.asm1 (Gibbons-Lab/2021_microbiome_course_data): Transport, ABC system
Organism: an organism or community that the file does not name
19 reactions and 10 genes.
The model file names no subsystems; reactions are grouped by the subsystem or pathway that their identifiers have in BiGG, VMH, KEGG or MetaCyc, so a group may be only a fragment of its pathway.

reaction | equation | compartment | EC | gene rule | PMID
4ABUTabcpp: GABA transport via ABC system  periplasm | 4-Aminobutanoate [periplasm] + ATP [cytosol] + H2O [cytosol] → 4-Aminobutanoate [cytosol] + ADP [cytosol] + H+ [cytosol] + Phosphate [cytosol] | several | - | k79_152_23 and k79_70_11 | -
ALAGLUabcpp: L Alaninylglutamate  LalaLglu  transport via ABC system  periplasm | L-alanine-L-glutamate [periplasm] + ATP [cytosol] + H2O [cytosol] → L-alanine-L-glutamate [cytosol] + ADP [cytosol] + H+ [cytosol] + Phosphate [cytosol] | several | - | (k79_109_17 and k79_109_18 and k79_109_19 and k79_109_20) or (k79_106_12 and k79_109_17 and k79_109_18 and k79_109_19 and k79_109_20) or (k79_109_17 and k79_109_18 and k79_109_19 and k79_109_20 and k79_84_43) | -
ALAHISabcpp: L Alaninylhistidine  Ala His  transport via ABC system  periplasm | L alaninylhistidine [periplasm] + ATP [cytosol] + H2O [cytosol] → ADP [cytosol] + L alaninylhistidine [cytosol] + H+ [cytosol] + Phosphate [cytosol] | several | - | (k79_109_17 and k79_109_18 and k79_109_19 and k79_109_20) or (k79_106_12 and k79_109_17 and k79_109_18 and k79_109_19 and k79_109_20) or (k79_109_17 and k79_109_18 and k79_109_19 and k79_109_20 and k79_84_43) | -
ALALEUabcpp: L Alaninylleucine  Ala Leu  transport via ABC system  periplasm | L alaninylleucine [periplasm] + ATP [cytosol] + H2O [cytosol] → ADP [cytosol] + L alaninylleucine [cytosol] + H+ [cytosol] + Phosphate [cytosol] | several | - | (k79_109_17 and k79_109_18 and k79_109_19 and k79_109_20) or (k79_106_12 and k79_109_17 and k79_109_18 and k79_109_19 and k79_109_20) or (k79_109_17 and k79_109_18 and k79_109_19 and k79_109_20 and k79_84_43) | -
ALATHRabcpp: L Alaninylthreonine  Ala thr  transport via ABC system  periplasm | L alaninylthreonine [periplasm] + ATP [cytosol] + H2O [cytosol] → ADP [cytosol] + L alaninylthreonine [cytosol] + H+ [cytosol] + Phosphate [cytosol] | several | - | (k79_109_17 and k79_109_18 and k79_109_19 and k79_109_20) or (k79_106_12 and k79_109_17 and k79_109_18 and k79_109_19 and k79_109_20) or (k79_109_17 and k79_109_18 and k79_109_19 and k79_109_20 and k79_84_43) | -
ALATRPabcpp: L Alaninyltryptophan  Ala Trp  transport via ABC system  periplasm | L alaninyltryptophan [periplasm] + ATP [cytosol] + H2O [cytosol] → ADP [cytosol] + L alaninyltryptophan [cytosol] + H+ [cytosol] + Phosphate [cytosol] | several | - | (k79_109_17 and k79_109_18 and k79_109_19 and k79_109_20) or (k79_106_12 and k79_109_17 and k79_109_18 and k79_109_19 and k79_109_20) or (k79_109_17 and k79_109_18 and k79_109_19 and k79_109_20 and k79_84_43) | -
CARNabcpp: Carnosine transport via ABC system  periplasm | ATP [cytosol] + L-Carnosine [periplasm] + H2O [cytosol] → ADP [cytosol] + L-Carnosine [cytosol] + H+ [cytosol] + Phosphate [cytosol] | several | - | (k79_109_17 and k79_109_18 and k79_109_19 and k79_109_20) or (k79_106_12 and k79_109_17 and k79_109_18 and k79_109_19 and k79_109_20) or (k79_109_17 and k79_109_18 and k79_109_19 and k79_109_20 and k79_84_43) | -
GLYGLNabcpp: L Glycinylglutamine  Gly Gln  transport via ABC system  periplasm | ATP [cytosol] + L glycinylglutamine [periplasm] + H2O [cytosol] → ADP [cytosol] + L glycinylglutamine [cytosol] + H+ [cytosol] + Phosphate [cytosol] | several | - | (k79_109_17 and k79_109_18 and k79_109_19 and k79_109_20) or (k79_106_12 and k79_109_17 and k79_109_18 and k79_109_19 and k79_109_20) or (k79_109_17 and k79_109_18 and k79_109_19 and k79_109_20 and k79_84_43) | -
GLYGLUabcpp: L Glycinylglutamate  Gly Glu  transport via ABC system  periplasm | ATP [cytosol] + L glycinylglutamate [periplasm] + H2O [cytosol] → ADP [cytosol] + L glycinylglutamate [cytosol] + H+ [cytosol] + Phosphate [cytosol] | several | - | (k79_109_17 and k79_109_18 and k79_109_19 and k79_109_20) or (k79_106_12 and k79_109_17 and k79_109_18 and k79_109_19 and k79_109_20) or (k79_109_17 and k79_109_18 and k79_109_19 and k79_109_20 and k79_84_43) | -
GLYGLYabcpp: L Glycinilglycine  Gly Gly  transport via ABC system  periplasm | ATP [cytosol] + Glycylglycine [periplasm] + H2O [cytosol] → ADP [cytosol] + Glycylglycine [cytosol] + H+ [cytosol] + Phosphate [cytosol] | several | - | (k79_109_17 and k79_109_18 and k79_109_19 and k79_109_20) or (k79_106_12 and k79_109_17 and k79_109_18 and k79_109_19 and k79_109_20) or (k79_109_17 and k79_109_18 and k79_109_19 and k79_109_20 and k79_84_43) | -
GLYMETabcpp: L Glycinylmethionine  Gly Met  transport via ABC system  periplasm | ATP [cytosol] + L Glycinylmethionine [periplasm] + H2O [cytosol] → ADP [cytosol] + L Glycinylmethionine [cytosol] + H+ [cytosol] + Phosphate [cytosol] | several | - | (k79_109_17 and k79_109_18 and k79_109_19 and k79_109_20) or (k79_106_12 and k79_109_17 and k79_109_18 and k79_109_19 and k79_109_20) or (k79_109_17 and k79_109_18 and k79_109_19 and k79_109_20 and k79_84_43) | -
GLYPHEabcpp: L Glycinilphenylalanin  Gly Phe  transport via ABC system  periplasm | ATP [cytosol] + Glycylphenylalanine [periplasm] + H2O [cytosol] → ADP [cytosol] + Glycylphenylalanine [cytosol] + H+ [cytosol] + Phosphate [cytosol] | several | - | (k79_109_17 and k79_109_18 and k79_109_19 and k79_109_20) or (k79_106_12 and k79_109_17 and k79_109_18 and k79_109_19 and k79_109_20) or (k79_109_17 and k79_109_18 and k79_109_19 and k79_109_20 and k79_84_43) | -
GLYSERabcpp: L Glycinylserine  Gly Ser  transport via ABC system  periplasm | ATP [cytosol] + L glycinylserine [periplasm] + H2O [cytosol] → ADP [cytosol] + L glycinylserine [cytosol] + H+ [cytosol] + Phosphate [cytosol] | several | - | (k79_109_17 and k79_109_18 and k79_109_19 and k79_109_20) or (k79_106_12 and k79_109_17 and k79_109_18 and k79_109_19 and k79_109_20) or (k79_109_17 and k79_109_18 and k79_109_19 and k79_109_20 and k79_84_43) | -
HISGLYabcpp: L Histidinylglycine  His Gly  transport via ABC system  periplasm | ATP [cytosol] + H2O [cytosol] + L histidinylglycine [periplasm] → ADP [cytosol] + H+ [cytosol] + L histidinylglycine [cytosol] + Phosphate [cytosol] | several | - | (k79_109_17 and k79_109_18 and k79_109_19 and k79_109_20) or (k79_106_12 and k79_109_17 and k79_109_18 and k79_109_19 and k79_109_20) or (k79_109_17 and k79_109_18 and k79_109_19 and k79_109_20 and k79_84_43) | -
HISHISabcpp: L Histidinylhistidine  His His  transport via ABC system  periplasm | ATP [cytosol] + H2O [cytosol] + L histidinylhistidine [periplasm] → ADP [cytosol] + H+ [cytosol] + L histidinylhistidine [cytosol] + Phosphate [cytosol] | several | - | (k79_109_17 and k79_109_18 and k79_109_19 and k79_109_20) or (k79_106_12 and k79_109_17 and k79_109_18 and k79_109_19 and k79_109_20) or (k79_109_17 and k79_109_18 and k79_109_19 and k79_109_20 and k79_84_43) | -
LEULEUabcpp: L leucylleucine  leuleu  transport via ABC system  periplasm | ATP [cytosol] + H2O [cytosol] + Leucylleucine [periplasm] → ADP [cytosol] + H+ [cytosol] + Leucylleucine [cytosol] + Phosphate [cytosol] | several | - | (k79_109_17 and k79_109_18 and k79_109_19 and k79_109_20) or (k79_106_12 and k79_109_17 and k79_109_18 and k79_109_19 and k79_109_20) or (k79_109_17 and k79_109_18 and k79_109_19 and k79_109_20 and k79_84_43) | -
PACALtabcpp: Phenylacetaldehyde transport via ABC system  periplasm | ATP [cytosol] + H2O [cytosol] + Phenylacetaldehyde [periplasm] → ADP [cytosol] + H+ [cytosol] + Phenylacetaldehyde [cytosol] + Phosphate [cytosol] | several | - | k79_84_62 | -
PEAtabcpp: Phenyl ethylamine transport via ABC system  periplasm | ATP [cytosol] + H2O [cytosol] + Phenethylamine [periplasm] → ADP [cytosol] + H+ [cytosol] + Phenethylamine [cytosol] + Phosphate [cytosol] | several | - | k79_84_62 | -
UREAabcpp: Urea transport via ABC system (periplasm) | ATP [cytosol] + H2O [cytosol] + Urea [periplasm] → ADP [cytosol] + H+ [cytosol] + Phosphate [cytosol] + Urea [cytosol] | several | - | k79_122_53 | -